De Novo Triacylglycerol Biosynthesis TG(22:0/i-12:0/16:0) (PW143943)

Organism: Mus musculus
Category: Metabolic
Propagated by homology from PW037386

Summary
A triglyceride (TG, triacylglycerol, TAG, or triacylglyceride) is an ester derived from glycerol and three fatty acids. Triglycerides are the main constituents of body fat in humans and other animals, as well as vegetable fat. They are also present in the blood to enable the bidirectional transference of adipose fat and blood glucose from the liver, and are a major component of human skin oils. (Wikipedia) De novo biosynthesis of triglycerides is also known as the phosphatidic acid pathway, and it is mainly associated with the liver and adipose tissue. All membrane-localized enzymes are coloured dark green in the image. First, dihydroxyacetone phosphate (or glycerone phosphate) from glycolysis is used by the cytosolic enzyme glycerol-3-phosphate dehydrogenase [NAD(+)] to synthesize sn-glycerol 3-phosphate. Second, the mitochondrial outer membrane enzyme glycerol-3-phosphate acyltransferase esterifies an acyl-group to the sn-1 position of sn-glycerol 3-phosphate to form 1-acyl-sn-glycerol 3-phosphate (lysophosphatidic acid or LPA). The next three steps are localized to the endoplasmic reticulum membrane. The enzyme 1-acyl-sn-glycerol-3-phosphate acyltransferase converts LPA into phosphatidic acid (1,2-diacyl-sn-glycerol 3-phosphate) by esterifying an acyl-group to the sn-2 position of the glycerol backbone. Next, magnesium-dependent phosphatidate phosphatase catalyzes the conversion of phosphatidic acid into diacylglycerol. Last, the enzyme diacylglycerol O-acyltransferase synthesizes triacylglycerol from diacylglycerol and a fatty acyl-CoA.

Proteins
Glycerol-3-phosphate dehydrogenase [NAD(+)], cytoplasmic (Gpd1, P13707); Glycerol-3-phosphate dehydrogenase [NAD(+)], cytoplasmic (Gpd1, Q5DTS5); Glycerol-3-phosphate acyltransferase; 1-acyl-sn-glycerol-3-phosphate acyltransferase

Genes in the diagram
Gpam, Agpat1, Lpin1, Dgat1

Metabolites
Coenzyme A; DG(22:0/i-12:0/0:0); Dihydroxyacetone phosphate; Docosanoyl-CoA; Glycerol 3-phosphate; Hydrogen Ion; Isododecanoyl-CoA; LysoPA(22:0/0:0); NAD; NADH; PA(22:0/i-12:0); Phosphate; TG(22:0/i-12:0/16:0); Water

Reactions among these elements
1. Dihydroxyacetone phosphate + NADH => Glycerol 3-phosphate + NAD; enzyme: Glycerol-3-phosphate dehydrogenase [NAD(+)], cytoplasmic (Gpd1)
2. Docosanoyl-CoA + Glycerol 3-phosphate => Coenzyme A + LysoPA(22:0/0:0); enzyme: Glycerol-3-phosphate acyltransferase (Gpam)
3. LysoPA(22:0/0:0) + Isododecanoyl-CoA => Coenzyme A + PA(22:0/i-12:0); enzyme: 1-Acyl-sn-glycerol-3-phosphate acyltransferase (Agpat2)
4. PA(22:0/i-12:0) + Water => DG(22:0/i-12:0/0:0) + Phosphate; enzyme: Phosphatidate phosphatase (Lpin1)